Lactobacillus reuteri strain KLR1001 (Tjmoutinho/Lactobacillus), a genome-scale metabolic model of Limosilactobacillus reuteri: subsystems with one or two reactions
The model file names no subsystems; reactions are grouped by the subsystem or pathway that their identifiers have in BiGG, VMH, KEGG or MetaCyc, so a group may be only a fragment of its pathway.

Benzoate degradation
1. (S)-3-Hydroxybutanoyl-CoA:NADP+ oxidoreductase (rxn01452_c), EC 1.1.1.157
   NADP + (S)-3-Hydroxybutyryl-CoA ⇌ NADPH + H+ + Acetoacetyl-CoA  (cytosol)
   Genes: 1598_._292_._peg_._1843 or 1598_._292_._peg_._1843
2. 4-Carboxymuconolactone carboxy-lyase (rxn02483_c), EC 4.1.1.44
   H+ + 4-Carboxymuconolactone → CO2 + 3-oxoadipate-enol-lactone  (cytosol)
   Genes: 1598_._292_._peg_._1564

Limonene and pinene degradation
1. trans-2-Methyl-5-isopropylhexa-2,5-dienal dehydrogenase (rxn04271_c), EC 1.2.1.-
   H2O + NAD + trans-2-Methyl-5-isopropylhexa-2,5-dienal ⇌ NADH + 2 H+ + trans-2-Methyl-5-isopropylhexa-2,5-dienoic acid  (cytosol)
   Genes: 1598_._292_._peg_._1583
2. cis-2-Methyl-5-isopropylhexa-2,5-dienal dehydrogenase (rxn04270_c), EC 1.2.1.-
   H2O + NAD + cis-2-Methyl-5-isopropylhexa-2,5-dienal ⇌ NADH + 2 H+ + cis-2-Methyl-5-isopropylhexa-2,5-dienoic acid  (cytosol)
   Genes: 1598_._292_._peg_._1583

S-adenosyl-L-methionine cycle I
1. S-ribosylhomocysteine lyase (rxn05958_c), EC 4.4.1.21
   S-Ribosylhomocysteine → Homocysteine + 4-5-dihydroxy-2-3-pentanedione  (cytosol)
   Genes: 1598_._292_._peg_._1904

Methane metabolism
1. ATP:D-fructose-6-phosphate 1-phosphotransferase (rxn00545_c), EC 2.7.1.11
   ATP + D-fructose-6-phosphate ⇌ ADP + H+ + D-fructose-1,6-bisphosphate  (cytosol)
   Genes: 1598_._292_._peg_._1087 or 1598_._292_._peg_._1511
2. D-fructose-1,6-bisphosphate D-glyceraldehyde-3-phosphate-lyase (glycerone-phosphate-forming) (rxn00786_c), EC 4.1.2.13
   D-fructose-1,6-bisphosphate ⇌ Glycerone-phosphate + Glyceraldehyde3-phosphate  (cytosol)
   Genes: 1598_._292_._peg_._1580

Citrate cycle (TCA cycle)
1. acetyl-CoA:oxaloacetate C-acetyltransferase [(pro-S)-carboxymethyl-forming, ADP-phosphorylating] (rxn00257_c), EC 2.3.3.8
   ATP + CoA + Citrate ⇌ ADP + Phosphate + Acetyl-CoA + Oxaloacetate  (cytosol)
   Genes: 1598_._292_._peg_._1926
2. (S)-malate hydro-lyase (fumarate-forming) (rxn00799_c), EC 4.2.1.2
   L-Malate ⇌ H2O + Fumarate  (cytosol)
   Genes: 1598_._292_._peg_._1543

(aminomethyl)phosphonate degradation
1. diphosphate phosphohydrolase (rxn00001_c), EC 3.6.1.1
   H2O + PPi → 2 Phosphate + H+  (cytosol)
   Genes: 1598_._292_._peg_._548

Phosphonate and phosphinate metabolism
1. CTP:ethanolamine-phosphate cytidylyltransferase (rxn02961_c), EC 2.7.7.14
   CTP + Ciliatine ⇌ PPi + H+ + CMPciliatine  (cytosol)
   Genes: 1598_._292_._peg_._1143

Ascorbate and aldarate metabolism
1. galactarate hydro-lyase (5-dehydro-4-deoxy-D-glucarate-forming) (rxn03887_c), EC 4.2.1.42
   D-Mucic acid → H2O + 5-Dehydro-4-deoxy-D-glucarate  (cytosol)
   Genes: 1598_._292_._peg_._1013
2. rxn07493 (rxn07493_c), EC 2.7.7.-, 2.7.7.69
   Phosphate + H+ + GDP-L-galactose ⇌ GDP + L-Galactose 1-phosphate  (cytosol)
   Genes: 1598_._292_._peg_._1938

Taurine and hypotaurine metabolism
1. ATP:acetate phosphotransferase (rxn00225_c), EC 2.7.2.1, 2.7.2.15
   ATP + Acetate ⇌ ADP + Acetylphosphate  (cytosol)
   Genes: 1598_._292_._peg_._1653
2. acetyl-CoA:phosphate acetyltransferase (rxn00173_c), EC 2.3.1.8
   Phosphate + Acetyl-CoA ⇌ CoA + Acetylphosphate  (cytosol)
   Genes: 1598_._292_._peg_._1467

Inositol phosphate metabolism
1. 1D-myo-Inositol 1-phosphate phosphohydrolase (rxn00881_c), EC 3.1.3.25
   H2O + Inositol 1-phosphate → Phosphate + L-Inositol  (cytosol)
   Genes: 1598_._292_._peg_._1432
2. 1D-myo-Inositol 4-phosphate phosphohydrolase (rxn00882_c), EC 3.1.3.25
   H2O + Inositol 4-phosphate → Phosphate + L-Inositol  (cytosol)
   Genes: 1598_._292_._peg_._1432

pyruvate fermentation to opines
1. N-(D-1-carboxyethyl)-beta-alanine:NAD+ oxidoreductase (beta-alanine-forming) (rxn00655_c), EC 1.5.1.26
   H2O + NAD + beta-Alanopine ⇌ NADH + Pyruvate + H+ + beta-Alanine  (cytosol)
   Genes: 1598_._292_._peg_._1935

L-proline biosynthesis II (from arginine)
1. L-Citrulline N5-carbamoyldihydrolase (rxn00465_c), EC 3.5.1.20
   H2O + 2 H+ + Citrulline ⇌ CO2 + NH3 + Ornithine  (cytosol)
   Genes: 1598_._292_._peg_._1975

Steroid biosynthesis
1. rxn07312 (rxn07312_c), EC 2.1.1.41
   S-Adenosyl-L-methionine + Cycloartenol ⇌ S-Adenosyl-homocysteine + H+ + 24-Methylenecycloartanol  (cytosol)
   Genes: 1598_._292_._peg_._1936
2. S-Adenosyl-L-methionine:zymosterol C-methyltransferase (rxn03063_c), EC 2.1.1.41
   S-Adenosyl-L-methionine + Zymosterol ⇌ S-Adenosyl-homocysteine + H+ + Fecosterol  (cytosol)
   Genes: 1598_._292_._peg_._1936

fructan biosynthesis
1. sucrose:sucrose 1'-beta-D-fructosyltransferase (rxn00012_c), EC 2.4.1.99
   2 Sucrose ⇌ D-Glucose + 1F-beta-D-Fructosylsucrose  (cytosol)
   Genes: 1598_._292_._peg_._887

glycerol degradation I
1. glycerol transport in/out via diffusion reversible (rxn05581_c)
   Glycerol [cytosol] ⇌ Glycerol [extracellular]
   Genes: 1598_._292_._peg_._1479

citrate lyase activation
1. ATP:3'-dephospho-CoA 5-triphosphoribosyltransferase (rxn09320_c), EC 2.4.2.52, 2.7.8.25
   ATP + Dephospho-CoA ⇌ Adenine + 2'-(5''-triphosphoribosyl)-3'-dephospho-CoA  (cytosol)
   Genes: 1598_._292_._peg_._182

Clavulanic acid biosynthesis
1. rxn03762 (rxn03762_c), EC 2.5.1.66
   L-Arginine + Glyceraldehyde3-phosphate ⇌ Phosphate + H+ + L-N2-(2-Carboxyethyl)arginine  (cytosol)
   Genes: 1598_._292_._peg_._1305 or 1598_._292_._peg_._168

Carbon fixation in photosynthetic organisms
1. Sedoheptulose 1,7-bisphosphate D-glyceraldehyde-3-phosphate-lyase (rxn01334_c), EC 4.1.2.-, 4.1.2.13
   Sedoheptulose 1,7-bisphosphate ⇌ Glycerone-phosphate + D-Erythrose4-phosphate  (cytosol)
   Genes: 1598_._292_._peg_._1580
2. D-fructose-6-phosphate D-erythrose-4-phosphate-lyase (adding phosphate; acetyl-phosphate-forming) (rxn00548_c), EC 4.1.2.22
   Phosphate + D-fructose-6-phosphate → H2O + Acetylphosphate + D-Erythrose4-phosphate  (cytosol)
   Genes: 1598_._292_._peg_._1472

Aminobenzoate degradation
1. Acylamide aminohydrolase (rxn03869_c), EC 3.5.1.4
   H2O + Benzamide → NH3 + Benzoate  (cytosol)
   Genes: 1598_._292_._peg_._822

acetyl-CoA fermentation to butanoate II
1. (S)-3-Hydroxybutanoyl-CoA:NADP+ oxidoreductase (rxn03861_c), EC 1.1.1.157, 1.1.1.36
   NADP + 3-Hydroxybutanoyl-CoA ⇌ NADPH + 2 H+ + Acetoacetyl-CoA  (cytosol)
   Genes: 1598_._292_._peg_._1843

Synthesis and degradation of ketone bodies
1. acetyl-CoA:acetoacetyl-CoA C-acetyltransferase (thioester-hydrolysing, carboxymethyl-forming) (rxn01454_c), EC 2.3.3.10, 4.1.3.5
   H2O + Acetyl-CoA + Acetoacetyl-CoA → CoA + H+ + HMG-CoA  (cytosol)
   Genes: 1598_._292_._peg_._1703

1,3-propanediol biosynthesis (engineered)
1. D-glucose transport in via proton symport (rxn05573_c)
   D-Glucose [extracellular] + H+ [extracellular] ⇌ D-Glucose [cytosol] + H+ [cytosol]
   Genes: 1598_._292_._peg_._633

Ether lipid metabolism
1. rxn07261 (rxn07261_c), EC 2.7.8.1
   CMP + 2 H+ + Plasmenylethanolamine ⇌ CDPethanolamine + 1-Alkenyl-2-acylglycerol  (cytosol)
   Genes: 1598_._292_._peg_._1813
2. CDPethanolamine:1-alkyl-2-acylglycerol ethanolaminephosphotransferase (rxn07100_c), EC 2.7.8.1
   CDPethanolamine + 1-Alkyl-2-acylglycerol ⇌ CMP + 2 H+ + 1-Alkyl-2-acylglycerophosphoethanolamine  (cytosol)
   Genes: 1598_._292_._peg_._1813

Lipoic acid metabolism
1. ATP:lipoate adenylyltransferase (rxn07584_c), EC 2.7.7.63
   ATP + Lipoate ⇌ PPi + Lipoyl-AMP  (cytosol)
   Genes: 1598_._292_._peg_._1258

succinoglycan biosynthesis
1. UDP galactose:undecaprenyl-phosphate galactose phosphotransferase (rxn01119_c), EC 2.7.8.6
   UDP-galactose + Undecaprenylphosphate ⇌ UMP + alpha-D-Galactosyl-diphosphoundecaprenol  (cytosol)
   Genes: 1598_._292_._peg_._554

superpathway of chorismate metabolism
1. GTP 7,8-8,9-dihydrolase (rxn00299_c), EC 3.5.4.16
   H2O + GTP → Formate + H+ + 7,8-Dihydroneopterin 3'-triphosphate  (cytosol)
   Genes: 1598_._292_._peg_._1097
2. 1,4-dihydroxy-2-naphthoate octaprenyltransferase (rxn08333_c), EC 2.5.1.74
   1-4-Dihydroxy-2-naphthoate + Farnesylfarnesylgeraniol → CO2 + PPi + 2-Demethylmenaquinol 8  (cytosol)

Polycyclic aromatic hydrocarbon degradation
1. rxn03921 (rxn03921_c), EC 1.2.1.-
   H2O + NAD + 1-Hydroxy-2-naphthaldehyde ⇌ NADH + 2 H+ + 1-Hydroxy-2-naphthoate  (cytosol)
   Genes: 1598_._292_._peg_._1583
2. 2-formylbenzoate:NAD+ oxidoreductase (rxn03915_c), EC 1.2.1.78
   H2O + NAD + o-Formylbenzoic acid ⇌ NADH + 2 H+ + Phthalate  (cytosol)
   Genes: 1598_._292_._peg_._1583

Lysine degradation
1. 6-Amino-2-oxohexanoate cyclation (rxn02916_c)
   2-Oxo-6-aminocaproate → H2O + H+ + delta1-Piperideine-2-carboxylate  (cytosol)
2. N2-(D-1-carboxylethyl)-L-lysine:NADP+ oxidoreductase (L-lysine-forming) (rxn00314_c), EC 1.5.1.16
   H2O + NADP + Lysopine ⇌ NADPH + Pyruvate + L-Lysine + H+  (cytosol)
   Genes: 1598_._292_._peg_._1761 or 1598_._292_._peg_._825

Chloroalkane and chloroalkene degradation
1. trans-3-Chloro-2-propene-1-ol:NAD+ oxidoreductase (rxn14054_c), EC 1.1.1.1
   NAD + trans-3-Chloro-2-propene-1-ol ⇌ NADH + H+ + 3-Chloroallyl aldehyde  (cytosol)
   Genes: 1598_._292_._peg_._1508 or 1598_._292_._peg_._1547 or 1598_._292_._peg_._847
2. cis-3-Chloro-2-propene-1-ol:NAD+ oxidoreductase (rxn14089_c), EC 1.1.1.1
   NAD + cis-3-Chloro-2-propene-1-ol ⇌ NADH + H+ + cis-3-Chloroallyl aldehyde  (cytosol)
   Genes: 1598_._292_._peg_._1508 or 1598_._292_._peg_._1547 or 1598_._292_._peg_._847

Flavone and flavonol biosynthesis
1. S-Adenosyl-L-methionine:5,7,4'-trihydroxyflavone 4'-O-methyltransferase (rxn02548_c), EC 2.1.1.75
   S-Adenosyl-L-methionine + Apigenin ⇌ S-Adenosyl-homocysteine + H+ + Acacetin  (cytosol)
   Genes: 1598_._292_._peg_._1619

rubber biosynthesis
1. Farnesyl diphosphate:Isopentenyl diphosphate farnesyl cistransferase (rxn03843_c), EC 2.5.1.-
   Isopentenyldiphosphate + Farnesyldiphosphate → PPi + H+ + trans,trans,cis-Geranylgeranyl diphosphate  (cytosol)
   Genes: 1598_._292_._peg_._1715

beta-Alanine metabolism
1. beta-alanyl-CoA ammonia-lyase (acryloyl-CoA-forming) (rxn02182_c), EC 4.3.1.6
   beta-Alanyl-CoA ⇌ NH3 + Acrylyl-CoA  (cytosol)
   Genes: 1598_._292_._peg_._1972
2. L-aspartate 1-carboxy-lyase (beta-alanine-forming) (rxn00346_c), EC 4.1.1.11, 4.1.1.15
   L-Aspartate + H+ → CO2 + beta-Alanine  (cytosol)
   Genes: 1598_._292_._peg_._1238

Nitrogen metabolism
1. nitrite:NADP+ oxidoreductase (rxn00572_c), EC 1.7.1.2, 1.7.1.3
   H2O + NADP + Nitrite ⇌ NADPH + H+ + Nitrate  (cytosol)
   Genes: 1598_._292_._peg_._712

Glyoxylate and dicarboxylate metabolism
1. glycine synthase (rxn00908_c), EC 1.4.4.2, 1.8.1.4, 2.1.2.10
   NAD + Glycine + Tetrahydrofolate ⇌ NADH + CO2 + NH3 + 5-10-Methylenetetrahydrofolate  (cytosol)
   Genes: 1598_._292_._peg_._368
2. hydroxypyruvate carboxy-lyase (glycolaldehyde-forming) (rxn01014_c), EC 4.1.1.40
   H+ + Hydroxypyruvate ⇌ CO2 + Glycolaldehyde  (cytosol)
   Genes: 1598_._292_._peg_._1564

sophoraflavanone G biosynthesis
1. dimethylallyl-diphosphate:leachianone-G 2''-dimethylallyltransferase (rxn14090_c), EC 2.5.1.71
   DMAPP + Leachianone G ⇌ PPi + H+ + Sophoraflavanone G  (cytosol)
   Genes: 1598_._292_._peg_._1374

heterolactic fermentation
1. rxn11040 (rxn11040_c), EC 1.1.1.343, 1.1.1.44
   NAD + 6-Phospho-D-gluconate ⇌ NADH + CO2 + D-Ribulose5-phosphate  (cytosol)
   Genes: 1598_._292_._peg_._1400

ATP biosynthesis
1. F(1)-ATPase (rxn10042_c), EC 3.6.3.14, 7.1.2.2
   ADP [cytosol] + Phosphate [cytosol] + 4 H+ [extracellular] ⇌ H2O [cytosol] + ATP [cytosol] + 3 H+ [cytosol]
   Genes: 1598_._292_._peg_._171 and 1598_._292_._peg_._172 and 1598_._292_._peg_._173 and 1598_._292_._peg_._174

D-Alanine metabolism
1. alanine racemase (rxn00283_c), EC 5.1.1.1
   L-Alanine ⇌ D-Alanine  (cytosol)
   Genes: 1598_._292_._peg_._391 or 1598_._292_._peg_._1645
2. D-AlanineD-Alanine ligase (ADP-forming) (rxn00851_c), EC 6.3.2.4
   ATP + 2 D-Alanine → ADP + Phosphate + H+ + Ala-Ala  (cytosol)

Lipopolysaccharide biosynthesis
1. CTP:3-deoxy-D-manno-octulosonate cytidylyltransferase (rxn02405_c), EC 2.7.7.38
   CTP + KDO → PPi + H+ + CMP-KDO  (cytosol)
   Genes: 1598_._292_._peg_._1716

superpathway of methylglyoxal degradation
1. D-lactate dehydrogenase (rxn08783_c), EC 1.1.-.-, 1.1.2.4, 1.1.5.-
   D-Lactate + Ubiquinone-8 → Pyruvate + Ubiquinol-8  (cytosol)
   Genes: 1598_._292_._peg_._1478 or 1598_._292_._peg_._1710 or 1598_._292_._peg_._1892 or 1598_._292_._peg_._255

aerobic respiration I (cytochrome c)
1. dihydronicotinamide adenine dinucleotide-coenzyme Q reductase (rxn08975_c), EC 1.6.5.2, 1.6.5.3, 1.6.5.9
   NADH + H+ + Ubiquinone-8 → NAD + Ubiquinol-8  (cytosol)
   Genes: 1598_._292_._peg_._283

dibenzothiophene desulfurization
1. 2'-hydroxybiphenyl-2-sulfinate sulfohydrolase (rxn05060_c), EC 3.13.1.3
   H2O + 2'-Hydroxybiphenyl-2-sulfinate ⇌ Sulfite + 2-Biphenylol  (cytosol)
   Genes: 1598_._292_._peg_._899

Toluene degradation
1. (3S)-3-Hydroxyacyl-CoA:NAD+ oxidoreductase (rxn03860_c), EC 1.1.1.35
   NAD + (Hydroxymethylphenyl)succinyl-CoA ⇌ NADH + H+ + Benzoylsuccinyl-CoA  (cytosol)
   Genes: 1598_._292_._peg_._1843

Carotenoid biosynthesis
1. violaxanthin-neoxanthin isomerase (epoxide-opening) (rxn04757_c), EC 5.3.99.9
   Violaxanthin ⇌ Neoxanthin  (cytosol)
   Genes: 1598_._292_._peg_._371 or 1598_._292_._peg_._880
2. violaxanthin-neoxanthin isomerase (epoxide-opening) (rxn04760_c), EC 5.3.99.9
   9'-cis-Neoxanthin ⇌ 9-cis-Violaxanthin  (cytosol)
   Genes: 1598_._292_._peg_._371 or 1598_._292_._peg_._880

Cyanoamino acid metabolism
1. (Z)-phenylacetaldehyde-oxime hydro-lyase (rxn07454_c), EC 4.99.1.7
   (Z)-Phenylacetaldehyde oxime ⇌ H2O + Benzyl cyanide  (cytosol)
   Genes: 1598_._292_._peg_._391

Metabolism of xenobiotics by cytochrome P450
1. Trichloroethanol:NAD+ oxidoreductase (rxn04908_c), EC 1.1.1.1
   NADH + H+ + Chloral hydrate ⇌ H2O + NAD + Trichloroethanol  (cytosol)
   Genes: 1598_._292_._peg_._1508 or 1598_._292_._peg_._1547 or 1598_._292_._peg_._847

Glycosphingolipid biosynthesis - ganglio series
1. CMP-N-acetylneuraminate:alpha-N-acetylneuraminyl-2,3-beta-D-galactoside alpha-2,8-N-acetylneuraminyltransferase (rxn06735_c), EC 2.4.99.8
   CMP-N-acetylneuraminate + GM3 ⇌ CMP + H+ + GD3  (cytosol)
   Genes: 1598_._292_._peg_._1350

L-methionine salvage from L-homocysteine
1. S-methylmethionine homocysteine transmethylase (rxn08703_c), EC 2.1.1.10
   Homocysteine + S-Methyl-L-methionine ⇌ 2 L-Methionine + H+  (cytosol)
   Genes: 1598_._292_._peg_._1730

Zeatin biosynthesis
1. 2-Isopentenyl-diphosphate:ATP delta2-isopentenyltransferase (rxn07841_c), EC 2.5.1.-, 2.5.1.112
   ATP + DMAPP ⇌ PPi + H+ + Isopentenyl-ATP  (cytosol)
   Genes: 1598_._292_._peg_._1100
2. 2-Isopentenyl-diphosphate:ADP delta2-isopentenyltransferase (rxn07842_c), EC 2.5.1.-, 2.5.1.112
   ADP + DMAPP ⇌ PPi + H+ + Isopentenyl-ADP  (cytosol)
   Genes: 1598_._292_._peg_._1100

L-lysine biosynthesis V
1. rxn04658 (rxn04658_c), EC 1.2.1.-
   NADPH + H+ + N2-Acetyl-L-aminoadipyl-delta-phosphate → NADP + Phosphate + N2-Acetyl-L-aminoadipate semialdehyde  (cytosol)
   Genes: 1598_._292_._peg_._1583

Drug metabolism - other enzymes
1. 5-fluorouridine monophosphate:diphosphate phospho-alpha-D-ribosyl-transferase (rxn11759_c), EC 2.4.2.10
   PRPP + 5-FU ⇌ PPi + 5-Fluorouridine monophosphate  (cytosol)
   Genes: 1598_._292_._peg_._366
2. 5'-deoxy-5-fluorocytidine aminohydrolase (rxn11749_c), EC 3.5.4.5
   H2O + H+ + 5'-Deoxy-5-fluorocytidine ⇌ NH3 + Doxifluridine  (cytosol)
   Genes: 1598_._292_._peg_._1353

Styrene degradation
1. AMID5 (rxn03839_c), EC 3.5.1.4
   H2O + Acrylamide → NH3 + Acrylate  (cytosol)
   Genes: 1598_._292_._peg_._822

C5-Branched dibasic acid metabolism
1. methyloxaloacetate carboxy-lyase (2-oxobutanoate-forming) (rxn00736_c), EC 4.1.1.3
   CO2 + 2-Oxobutyrate ⇌ H+ + Methyloxaloacetate  (cytosol)
   Genes: 1598_._292_._peg_._1275

Tyrosine metabolism
1. 3,4-Dihydroxyphenylethyleneglycol:NAD+ oxidoreductase (rxn03333_c), EC 1.1.1.1
   NAD + 3,4-Dihydroxyphenylethyleneglycol ⇌ NADH + H+ + 3,4-Dihydroxymandelaldehyde  (cytosol)
   Genes: 1598_._292_._peg_._1508 or 1598_._292_._peg_._1547 or 1598_._292_._peg_._847

sedoheptulose bisphosphate bypass
1. ATP:Sedoheptulose 7-phosphate 1-phosphotransferase (rxn01343_c), EC 2.7.1.11
   ATP + Sedoheptulose7-phosphate ⇌ ADP + H+ + Sedoheptulose 1,7-bisphosphate  (cytosol)
   Genes: 1598_._292_._peg_._1087 or 1598_._292_._peg_._1511

pentose phosphate pathway (oxidative branch) I
1. D-glucose-6-phosphate:NADP+ 1-oxidoreductase (rxn00604_c), EC 1.1.1.363, 1.1.1.49
   NADP + D-glucose-6-phosphate ⇌ NADPH + H+ + 6-phospho-D-glucono-1-5-lactone  (cytosol)
   Genes: 1598_._292_._peg_._1399

2'-deoxymugineic acid phytosiderophore biosynthesis
1. S-adenosyl-L-methionine:S-adenosyl-L-methionine 3-amino-3-carboxypropyltransferase (rxn00055_c), EC 2.5.1.43
   3 S-Adenosyl-L-methionine ⇌ 4 H+ + 3 5-Methylthioadenosine + Nicotianamine  (cytosol)
   Genes: 1598_._292_._peg_._90

superpathway of pentose and pentitol degradation
1. D-Arabinonate hydro-lyase (rxn02172_c), EC 4.2.1.5
   D-Arabinonate ⇌ H2O + 2-Dehydro-3-deoxy-D-xylonate  (cytosol)
   Genes: 1598_._292_._peg_._772

L-isoleucine degradation I
1. (S)-3-methyl-2-oxopentanoate:NAD+ 2-oxidoreductase (CoA-methylbutanoylating) (rxn02269_c), EC 1.2.1.-, 1.2.1.25
   NAD + CoA + 3MOP → NADH + CO2 + 2-Methylbutyryl-CoA  (cytosol)

poly(ribitol phosphate) wall teichoic acid biosynthesis I (B. subtilis)
1. UDP-N-acetyl-D-mannosamine:N-acetyl-beta-D-glucosaminyldiphosphoundecaprenol beta-1,4-N-acetylmannosaminyltransferase (rxn03852_c), EC 2.4.1.187
   UDP-N-acetyl-D-mannosamine + Undecaprenyl diphospho N-acetyl-glucosamine → UDP + N-Acetyl-beta-D-mannosaminyl-1,4-N-acetyl-D- glucosaminyldiphosphoundecaprenol  (cytosol)

enterobacterial common antigen biosynthesis
1. UDP-N-acetyl-D-glucosamine:undecaprenyl-phosphate N-acetyl-D-glucosamine phosphotransferase (rxn08040_c), EC 2.7.8.33
   UDP-N-acetylglucosamine + Undecaprenylphosphate → UMP + Undecaprenyl diphospho N-acetyl-glucosamine  (cytosol)